AGORA2 Streptococcus agalactiae LMG 15089: Terpenoid backbone biosynthesis
Organism: Streptococcus agalactiae LMG 15089
8 reactions and 6 genes.

1. geranylgeranyltranstransferase (GGTT), EC 2.5.1.81
   2-trans,6-trans,10-trans-geranylgeranyl diphosphate(3-) + Isopentenyl diphosphate -> all-trans-Pentaprenyl diphosphate + Diphosphate  (cytosol)
   Genes: SAG0085_RS119360

2. trans-pentaprenyltranstransferase (PPTT), EC 2.5.1.90
   Isopentenyl diphosphate + all-trans-Pentaprenyl diphosphate -> all-trans-Hexaprenyl diphosphate + Diphosphate  (cytosol)
   Genes: SAG0085_RS119360

3. trans-hexaprenyltranstransferase (HEXTT), EC 2.5.1.30
   all-trans-Hexaprenyl diphosphate + Isopentenyl diphosphate -> all-trans-Heptaprenyl diphosphate + Diphosphate  (cytosol)
   Genes: SAG0085_RS119360 and unknown gene

4. all-trans-Heptaprenyltransferase (HETT), EC 2.5.1.90
   all-trans-Heptaprenyl diphosphate + Isopentenyl diphosphate -> all-trans-Octaprenyl diphosphate + Diphosphate  (cytosol)

5. dimethylallyl-diphosphate:leachianone-G 2-dimethylallyltransferase (LCNGDMAT)
   Dimethylallyl diphosphate + Leachianone G <-> Diphosphate + Sophoraflavanone G  (cytosol)
   Genes: SAG0085_RS122120

6. 2-C-methyl-D-erythritol 4-phosphate cytidylyltransferase (MEPCT), EC 2.7.7.60
   2-C-methyl-D-erythritol 4-phosphate + CTP + H+ -> 4-(cytidine 5-diphospho)-2-C-methyl-D-erythritol + Diphosphate  (cytosol)
   Genes: SAG0085_RS120200 or WP_001865311.1

7. 4-(cytidine 5-diphospho)-2-C-methyl-D-erythritol kinase (CDPMEK), EC 2.7.1.148
   4-(cytidine 5-diphospho)-2-C-methyl-D-erythritol + ATP -> 2-phospho-4-(cytidine 5-diphospho)-2-C-methyl-D-erythritol + ADP + H+  (cytosol)
   Genes: SAG0085_RS117330

8. S-prenyl-L-cysteine:oxygen oxidoreductase (PCYSOR)
   H2O + O2 + Prenyl-L-cysteine -> L-cysteine + Hydrogen peroxide + Prenal  (cytosol)
   Genes: WP_000438899.1